Cardiolipin Biosynthesis CL(10:0/a-13:0/23:0/24:0) (SMP0601190)

Organism: Rattus norvegicus
Category: Metabolite Pathway / Metabolic
Propagated by homology from SMP0179329

Description:
Cardiolipin (CL) is an important component of the inner mitochondrial membrane where it constitutes about 20% of the total lipid composition. It is essential for the optimal function of numerous enzymes that are involved in mitochondrial energy metabolism (Wikipedia). Cardiolipin biosynthesis occurs mainly in the mitochondria, but there also exists an alternative synthesis route for CDP-diacylglycerol that takes place in the endoplasmic reticulum. This second route may supplement this pathway. All membrane-localized enzymes are coloured dark green in the image. First, dihydroxyacetone phosphate (or glycerone phosphate) from glycolysis is used by the cytosolic enzyme glycerol-3-phosphate dehydrogenase [NAD(+)] to synthesize sn-glycerol 3-phosphate. Second, the mitochondrial outer membrane enzyme glycerol-3-phosphate acyltransferase esterifies an acyl-group to the sn-1 position of sn-glycerol 3-phosphate to form 1-acyl-sn-glycerol 3-phosphate (lysophosphatidic acid or LPA). Third, the enzyme 1-acyl-sn-glycerol-3-phosphate acyltransferase converts LPA into phosphatidic acid (PA or 1,2-diacyl-sn-glycerol 3-phosphate) by esterifying an acyl-group to the sn-2 position of the glycerol backbone. PA is then transferred to the inner mitochondrial membrane to continue cardiolipin synthesis. Fourth, magnesium-dependent phosphatidate cytidylyltransferase catalyzes the conversion of PA into CDP-diacylglycerol. Fifth, CDP-diacylglycerol--glycerol-3-phosphate 3-phosphatidyltransferase synthesizes phosphatidylglycerophosphate (PGP). Sixth, phosphatidylglycerophosphatase and protein-tyrosine phosphatase dephosphorylates PGP to form phosphatidylglycerol (PG). Last, cardiolipin synthase catalyzes the synthesis of cardiolipin by transferring a phosphatidyl group from a second CDP-diacylglycerol to PG. It requires a divalent metal cation cofactor.

References:
PMID 15057822, PMID 22673903, PMID 15489334, PMID 15632090